AGORA 1.03 Yersinia frederiksenii ATCC 33641: Nitrogen metabolism
Organism: Yersinia frederiksenii ATCC 33641
11 reactions and 20 genes.

- Cyanate + H2O -> Carbamate in the cytosol. carbamate hydro-lyase, encoded by g.1009.peg.3009.
- Carbamate + 2 H+ <-> CO2 + Ammonium in the cytosol. carbamate hydro-lyase, encoded by g.1009.peg.3009.
- Menaquinol 8 [cytosol] + Nitrate [extracellular space] -> H2O [extracellular space] + Menaquinone 8 [cytosol] + Nitrite [extracellular space]. Respiratory nitrate reductase, periplasmic (Menaquinol), encoded by 349966.3.peg.1521 and 349966.3.peg.1522 and 349966.3.peg.1523 and 349966.3.peg.1524 and 349966.3.peg.1525.
- 2 H+ [extracellular space] + 3 Menaquinol 8 [cytosol] + Nitrite [extracellular space] -> 2 H2O [extracellular space] + 3 Menaquinone 8 [cytosol] + Ammonium [extracellular space]. Ammonia-forming cytochrome c nitrite reductase, periplasmic (Menaquinol), encoded by 349966.3.peg.3713 and 349966.3.peg.3714 and 349966.3.peg.3715 and 349966.3.peg.3717 and 349966.3.peg.3718 and 349966.3.peg.3719 and 349966.3.peg.3720 and 349966.3.peg.3721.
- 2 H+ [extracellular space] + Nitrite [extracellular space] + 3 Ubiquinol-8 [cytosol] -> 2 H2O [extracellular space] + Ammonium [extracellular space] + 3 Ubiquinone-8 [cytosol]. Ammonia-forming cytochrome c nitrite reductase, periplasmic (Ubiquinol), encoded by 349966.3.peg.3713 and 349966.3.peg.3714 and 349966.3.peg.3715 and 349966.3.peg.3717 and 349966.3.peg.3718 and 349966.3.peg.3719 and 349966.3.peg.3720 and 349966.3.peg.3721.
- Nitrate [extracellular space] + Ubiquinol-8 [cytosol] -> H2O [extracellular space] + Nitrite [extracellular space] + Ubiquinone-8 [cytosol]. Respiratory nitrate reductase, periplasmic (Ubiquinol), encoded by 349966.3.peg.1521 and 349966.3.peg.1522 and 349966.3.peg.1523 and 349966.3.peg.1524 and 349966.3.peg.1525.
- NADH + 2 Nitric oxide + 2 O2 -> H+ + NAD+ + 2 Nitrate in the cytosol. nitric oxide dioxygenase (EC 1.14.12.17), encoded by g.1009.peg.934.
- 2 H+ [cytosol] + Nitrate [cytosol] + Ubiquinol-8 [cytosol] -> H2O [cytosol] + 2 H+ [extracellular space] + Nitrite [cytosol] + Ubiquinone-8 [cytosol]. Nitrate reductase (Ubiquinol-8), encoded by g.1009.peg.680 or (g.1009.peg.970 and unknown gene and g.1009.peg.579 and unknown gene).
- 2 H+ [cytosol] + Menaquinol 8 [cytosol] + Nitrate [cytosol] -> H2O [cytosol] + 2 H+ [extracellular space] + Menaquinone 8 [cytosol] + Nitrite [cytosol]. Nitrate reductase (Menaquinol-8), encoded by g.1009.peg.777 or g.1009.peg.680.
- H+ + NADPH + Nitrate -> H2O + NADP+ + Nitrite in the cytosol. nitrate reductase NADPH, encoded by g.1009.peg.1129.
- NADPH + 2 Nitric oxide + 2 O2 -> H+ + NADP+ + 2 Nitrate in the cytosol. nitric oxide dioxygenase (EC 1.14.12.17), encoded by g.1009.peg.934.

Genes: g.1009.peg.3009, 349966.3.peg.3713, 349966.3.peg.3714, 349966.3.peg.3715, 349966.3.peg.3717, 349966.3.peg.3718, 349966.3.peg.3719, 349966.3.peg.3720, 349966.3.peg.3721, g.1009.peg.680, g.1009.peg.970, g.1009.peg.579, g.1009.peg.777, 349966.3.peg.1521, 349966.3.peg.1522, 349966.3.peg.1523, 349966.3.peg.1524, 349966.3.peg.1525, g.1009.peg.934, g.1009.peg.1129